Taurine and hypotaurine metabolism in Dehalococcoides ethenogenes (strain 195)
Subsystem of Path2Models BMID000000141418, a genome-scale metabolic model of Dehalococcoides ethenogenes (strain 195). It holds 1 reaction and 1 gene.
The model assigns no subsystems; reactions are grouped by the KEGG pathway of their KEGG reaction, so a group may be only a fragment of its pathway. Arrows are two-way because the pipeline did not curate directions.

reaction | equation | compartment | EC | gene rule | PMID
MNXR32818_i: L-glutamate:NAD+ oxidoreductase (deaminating) | H2O + NAD(+) + L-glutamate <-> H(+) + NADH(2-) + NH4(+) + 2-oxoglutarate | intracellular | 1.4.1.2, 1.4.1.3, 1.4.1.4 | gltA | -